One subsystem of KBase model GCF_000266905.1, a genome-scale metabolic model of Mycolicibacterium chubuense NBB4: 4 reactions and 4 genes.
The model file names no subsystems; reactions are grouped by the subsystem or pathway that their identifiers have in BiGG, VMH, KEGG or MetaCyc, so a group may be only a fragment of its pathway.

- NADPH + H+ + d-biotin d-sulfoxide <=> H2O + NADP + BIOT in the cytosol. Biotin sulfoxide reductase, encoded by MYCCH_RS10450.
- L-Alanine + H+ + Pimeloyl-CoA => CoA + CO2 + 8-Amino-7-oxononanoate in the cytosol. 6-Carboxyhexanoyl-CoA:L-alanine C-carboxyhexanoyltransferase (decarboxylating) (EC 2.3.1.47), encoded by MYCCH_RS12295.
- S-Adenosyl-L-methionine + 8-Amino-7-oxononanoate <=> 7-8-Diaminononanoate + S-Adenosyl-4-methylthio-2-oxobutanoate in the cytosol. S-Adenosyl-L-methionine:8-amino-7-oxononanoate aminotransferase (EC 2.6.1.62), encoded by MYCCH_RS12290.
- ATP + CO2 + 7-8-Diaminononanoate => ADP + Phosphate + 3 H+ + Dethiobiotin in the cytosol. 7,8-Diaminononanoate:carbon-dioxide cyclo-ligase (EC 6.3.3.3), encoded by MYCCH_RS12300.

Genes: MYCCH_RS12290, MYCCH_RS12300, MYCCH_RS10450, MYCCH_RS12295

Subsystem: Biotin metabolism